Context-specific HBEC model from Recon3D via FASTCORE (MSBIDynamics/HMPV-Host-VBOF): Reactions with no subsystem
Organism: Homo sapiens
1 reaction.

1. Human Metapneumovirus Biomass Objective Function (HMPV_VBOF)
   6.52073 ATP + 0.00578231 Uridine-5'-TrIphosphate + 6.45628 GTP + 0.00392116 Cytidine-5'-Triphosphate + 0.261545 L-Alanine + 0.118376 L-Arginine + 0.14354 L-Asparagine + 0.133053 L-Aspartate + 0.0446676 L-Cysteine + 0.210261 L-Glutamate + 0.132108 L-Glutamine + 0.189217 Glycine + 0.0477202 L-Histidine + 0.225099 L-Isoleucine + 0.321282 L-Leucine + 0.235576 L-Lysine + 0.0767848 L-Methionine + 0.0928706 L-Phenylalanine + 0.116493 L-Proline + 0.293922 L-Serine + 0.223425 L-Threonine + 0.0221604 L-Tryptophan + 0.112619 L-Tyrosine + 0.225247 L-Valine + 12.964 H2O + 0.133845 Phosphatidylcholine + 0.096168 Phosphatidylethanolamine + 0.0430597 Phosphatidylserine + 0.0315767 Sphingomyelin + 0.0322939 Cardiolipin + 0.019735 1-Phosphatidyl-1D-Myo-Inositol + 0.645904 Cholesterol + 0.00614265 Uridine-5'-Diphosphate-N-Acetyl-Alpha-D-Glucosamine + 0.0128955 Guanosine-Diphosphate-Alpha-D-Mannose + 0.0147396 Uridine-5'-Diphosphate-D-Galactose + 0.0147396 Cytidine-5'-Monophosphate-N-Acetyl-Beta-Neuraminate + 0.00429849 Guanosine-5'-Diphosphate-L-Fucose → 0.0226907 Diphosphate + 6.51205 ADP + 6.45193 AMP + 6.45196 GDP + 12.964 Orthophosphate + 12.964 H+  (cytoplasm)